Pathway: One carbon pool by folate - Candidatus Endolissoclinum faulkneri L5
KEGG pathway efk00670
Organism: Candidatus Endolissoclinum faulkneri L5 (Prokaryotes > Bacteria > Alphaproteobacteria > Endolissoclinum)
Derived from the reference map by orthology, which does not show that the pathway is active here.
Class: Metabolism > Metabolism of cofactors and vitamins

[C1-unit interconversion, prokaryotes (module M00140, partly present)]
1. Tetrahydrofolate <=> 5,10-Methylenetetrahydrofolate. 5,10-Methylenetetrahydrofolate + Glycine + H2O <=> Tetrahydrofolate + L-Serine (R00945, EC 2.1.2.1). Catalysed by glycine hydroxymethyltransferase: glyA (P856_479).
2. 5,10-Methylenetetrahydrofolate <=> 5,10-Methenyltetrahydrofolate. 5,10-Methylenetetrahydrofolate + NADP+ <=> 5,10-Methenyltetrahydrofolate + NADPH (R01220, EC 1.5.1.5). Catalysed by methylenetetrahydrofolate dehydrogenase (NADP+) / methenyltetrahydrofolate cyclohydrolase: P856_221.
3. 5,10-Methenyltetrahydrofolate <=> 10-Formyltetrahydrofolate. 5,10-Methenyltetrahydrofolate + H2O <=> 10-Formyltetrahydrofolate + H+ (R01655, EC 3.5.4.9). Catalysed by methylenetetrahydrofolate dehydrogenase (NADP+) / methenyltetrahydrofolate cyclohydrolase: P856_221.
4. 10-Formyltetrahydrofolate <=> Tetrahydrofolate. Reaction R00943. No gene is listed for this step.

[Methionine degradation (module M00035, partly present)]
1. L-Methionine => S-Adenosyl-L-methionine. Orthophosphate + Diphosphate + S-Adenosyl-L-methionine <=> ATP + L-Methionine + H2O (R00177, EC 2.5.1.6). Catalysed by S-adenosylmethionine synthetase: metK (P856_51).
2. S-Adenosyl-L-methionine => S-Adenosyl-L-homocysteine. Reaction R04858. No gene is listed for this step.
3. S-Adenosyl-L-homocysteine => L-Homocysteine. S-Adenosyl-L-homocysteine + H2O <=> Adenosine + L-Homocysteine (R00192, EC 3.13.2.1). Catalysed by adenosylhomocysteinase: ahcY (P856_812).
4. L-Serine + L-Homocysteine => L-Cystathionine. Reaction R01290. No gene is listed for this step.

[Further reactions]
- 5-Methyltetrahydrofolate <=> Tetrahydrofolate. 5-Methyltetrahydrofolate + L-Homocysteine <=> Tetrahydrofolate + L-Methionine (R00946, EC 2.1.1.13). Catalysed by 5-methyltetrahydrofolate--homocysteine methyltransferase: metH (P856_183).
- Tetrahydrofolate <=> 5,10-Methylenetetrahydrofolate. [Protein]-S8-aminomethyldihydrolipoyllysine + Tetrahydrofolate <=> Dihydrolipoylprotein + 5,10-Methylenetetrahydrofolate + Ammonia (R04125, EC 2.1.2.10). Catalysed by glycine cleavage system T protein (aminomethyltransferase): gcvT (P856_9).
- Dihydrofolate <=> Tetrahydrofolate. Tetrahydrofolate + NAD+ <=> Dihydrofolate + NADH + H+ (R00936, EC 1.5.1.3). Catalysed by dihydrofolate reductase: folA (P856_432).
- Dihydrofolate <=> Tetrahydrofolate. Tetrahydrofolate + NADP+ <=> Dihydrofolate + NADPH + H+ (R00939, EC 1.5.1.3). Catalysed by dihydrofolate reductase: folA.
- 5,10-Methylenetetrahydrofolate => 5-Methyltetrahydrofolate. 5-Methyltetrahydrofolate + NAD+ <=> 5,10-Methylenetetrahydrofolate + NADH + H+ (R07168, EC 1.5.1.54). Catalysed by methylenetetrahydrofolate reductase (NADH): metF (P856_185).
- 5,10-Methenyltetrahydrofolate => Folinic acid. Folinic acid <=> 5,10-Methenyltetrahydrofolate + H2O (R02300, EC 2.1.2.10). Catalysed by glycine cleavage system T protein (aminomethyltransferase): gcvT.
- Folinic acid => 5,10-Methenyltetrahydrofolate. ATP + Folinic acid + H+ <=> ADP + Orthophosphate + 5,10-Methenyltetrahydrofolate (R02301, EC 6.3.3.2). Catalysed by 5-formyltetrahydrofolate cyclo-ligase: P856_284.
- 5,10-Methenyltetrahydrofolate => Tetrahydrofolate. 5'-Phosphoribosylglycinamide + 5,10-Methenyltetrahydrofolate + H2O <=> 5'-Phosphoribosyl-N-formylglycinamide + Tetrahydrofolate (R04326, EC 2.1.2.2). Catalysed by phosphoribosylglycinamide formyltransferase 1: purN (P856_691).
- 10-Formyltetrahydrofolate <=> Tetrahydrofolate. 10-Formyltetrahydrofolate + 5'-Phosphoribosylglycinamide <=> Tetrahydrofolate + 5'-Phosphoribosyl-N-formylglycinamide (R04325, EC 2.1.2.2). Catalysed by phosphoribosylglycinamide formyltransferase 1: purN.
- 10-Formyltetrahydrofolate <=> Tetrahydrofolate. 10-Formyltetrahydrofolate + 1-(5'-Phosphoribosyl)-5-amino-4-imidazolecarboxamide <=> Tetrahydrofolate + 1-(5'-Phosphoribosyl)-5-formamido-4-imidazolecarboxamide (R04560, EC 2.1.2.3). Catalysed by phosphoribosylaminoimidazolecarboxamide formyltransferase / IMP cyclohydrolase: purH (P856_670).
- Folate => Tetrahydrofolate. Tetrahydrofolate + 2 NAD+ <=> Folate + 2 NADH + 2 H+ (R00937, EC 1.5.1.3). Catalysed by dihydrofolate reductase: folA.
- Folate => Tetrahydrofolate. Tetrahydrofolate + 2 NADP+ <=> Folate + 2 NADPH + 2 H+ (R00940, EC 1.5.1.3). Catalysed by dihydrofolate reductase: folA.
- Folate <=> Dihydrofolate. Dihydrofolate + NAD+ <=> Folate + NADH + H+ (R02235, EC 1.5.1.3). Catalysed by dihydrofolate reductase: folA.
- Folate <=> Dihydrofolate. Dihydrofolate + NADP+ <=> Folate + NADPH + H+ (R02236, EC 1.5.1.3). Catalysed by dihydrofolate reductase: folA.

[Other genes on the map]
- gcvP (P856_7): glycine dehydrogenase [K00281; EC 1.4.4.2]
- lpdA (P856_407): dihydrolipoyl dehydrogenase [K00382; EC 1.8.1.4]
- lpdA (P856_782): dihydrolipoyl dehydrogenase [K00382; EC 1.8.1.4]
- gcvH (P856_8): glycine cleavage system H protein [K02437]

[Modules complete in this genome]
- Glycine cleavage system (M00621)
